Tyrosine metabolism in Streptococcus oralis SK10
Subsystem of AGORA2 Streptococcus oralis SK10, a genome-scale metabolic model of Streptococcus oralis SK10, version 2.01. It holds 6 reactions and 13 genes.

reaction | equation | compartment | EC | gene rule | PMID
3, 4-Dihydroxyphenylethyleneglycol:NAD+ Oxidoreductase | 3,4-Dihydroxymandelaldehyde + H+ + NADH <-> 3,4-Dihydroxyphenylethyleneglycol + NAD+ | cytosol | 1.1.1.1 | HMPREF1113_RS02580 or HMPREF1113_RS11105 | -
prephenate dehydrogenase | NAD+ + Prephenate -> 3-(4-hydroxyphenyl)pyruvate + CO2 + NADH | cytosol | 1.3.1.12 | HMPREF1113_RS10870 or WP_001140470.1 | -
4-Hydroxyphenylpyruvate:oxygen oxidoreductase (decarboxylating) | 2 3-(4-hydroxyphenyl)pyruvate + O2 -> 2 4-hydroxyphenylacetate + 2 CO2 | cytosol | - | HMPREF1113_RS11020 or WP_000191814.1 | -
Tyrosine Transaminase | 2-Oxoglutarate + L-tyrosine <-> 3-(4-hydroxyphenyl)pyruvate + L-glutamate | cytosol | 2.6.1.1, 2.6.1.5, 2.6.1.57, 2.6.1.9 | (HMPREF1113_RS06455 or WP_001205296.1 or WP_000777447.1) or HMPREF1113_RS02715 | -
PrephenateNADP+ oxidoreductase(decarboxylating) | NADP+ + Prephenate -> 3-(4-hydroxyphenyl)pyruvate + CO2 + NADPH | cytosol | 1.3.1.13 | HMPREF1113_RS10870 or WP_001140470.1 | -
ATP:[protein]-L-tyrosine O-phosphotransferase (receptor-type) | ATP + H+ + Protein tyrosine <-> Protein Tyrosine Phosphate + ADP | cytosol | - | WP_000054555.1 or HMPREF1113_RS03180 or WP_025171804.1 | -